Pathway: Purine metabolism - Pseudomonas alvandae B21-020
KEGG pathway pcas00230
Organism: Pseudomonas alvandae B21-020 (Prokaryotes > Bacteria > other Gammaproteobacteria > Pseudomonas)
Projected from a reference pathway through KEGG orthologs, so not all of it need apply to this organism.
Class: Metabolism > Nucleotide metabolism

[De novo purine biosynthesis, PRPP + glutamine => IMP (module M00048, complete in this genome)]
(1) 5-Phospho-alpha-D-ribose 1-diphosphate + L-Glutamine => 5-Phosphoribosylamine. 5-Phosphoribosylamine + Diphosphate + L-Glutamate <=> L-Glutamine + 5-Phospho-alpha-D-ribose 1-diphosphate + H2O (R01072, EC 2.4.2.14). Catalysed by amidophosphoribosyltransferase: purF (LOY40_19535).
(2) 5-Phosphoribosylamine => 5'-Phosphoribosylglycinamide. ATP + 5-Phosphoribosylamine + Glycine <=> ADP + Orthophosphate + 5'-Phosphoribosylglycinamide (R04144, EC 6.3.4.13). Catalysed by phosphoribosylamine---glycine ligase: purD (LOY40_03360).
(3) 5'-Phosphoribosylglycinamide => 5'-Phosphoribosyl-N-formylglycinamide. 10-Formyltetrahydrofolate + 5'-Phosphoribosylglycinamide <=> Tetrahydrofolate + 5'-Phosphoribosyl-N-formylglycinamide (R04325, EC 2.1.2.2). Catalysed by phosphoribosylglycinamide formyltransferase 1: purN (LOY40_06975). Alternatively: Formate + ATP + 5'-Phosphoribosylglycinamide <=> ADP + Orthophosphate + 5'-Phosphoribosyl-N-formylglycinamide (R06974, EC 6.3.1.21). Catalysed by phosphoribosylglycinamide formyltransferase 2: purT (LOY40_05525).
(4) 5'-Phosphoribosyl-N-formylglycinamide => 2-(Formamido)-N1-(5'-phosphoribosyl)acetamidine. ATP + 5'-Phosphoribosyl-N-formylglycinamide + L-Glutamine + H2O <=> ADP + Orthophosphate + 2-(Formamido)-N1-(5'-phosphoribosyl)acetamidine + L-Glutamate (R04463, EC 6.3.5.3). Catalysed by phosphoribosylformylglycinamidine synthase: purL (LOY40_05445).
(5) 2-(Formamido)-N1-(5'-phosphoribosyl)acetamidine => Aminoimidazole ribotide. ATP + 2-(Formamido)-N1-(5'-phosphoribosyl)acetamidine <=> ADP + Orthophosphate + Aminoimidazole ribotide (R04208, EC 6.3.3.1). Catalysed by phosphoribosylformylglycinamidine cyclo-ligase: purM (LOY40_06980).
(6) Aminoimidazole ribotide => 5-Carboxyamino-1-(5-phospho-D-ribosyl)imidazole. ATP + Aminoimidazole ribotide + HCO3- <=> ADP + Orthophosphate + 5-Carboxyamino-1-(5-phospho-D-ribosyl)imidazole (R07404, EC 6.3.4.18). Catalysed by 5-(carboxyamino)imidazole ribonucleotide synthase: LOY40_28815.
(7) 5-Carboxyamino-1-(5-phospho-D-ribosyl)imidazole <=> 1-(5-Phospho-D-ribosyl)-5-amino-4-imidazolecarboxylate (R07405, EC 5.4.99.18). Catalysed by 5-(carboxyamino)imidazole ribonucleotide mutase: purE (LOY40_28820).
(8) 1-(5-Phospho-D-ribosyl)-5-amino-4-imidazolecarboxylate <=> 1-(5'-Phosphoribosyl)-5-amino-4-(N-succinocarboxamide)-imidazole. ATP + 1-(5-Phospho-D-ribosyl)-5-amino-4-imidazolecarboxylate + L-Aspartate <=> ADP + Orthophosphate + 1-(5'-Phosphoribosyl)-5-amino-4-(N-succinocarboxamide)-imidazole (R04591, EC 6.3.2.6). Catalysed by phosphoribosylaminoimidazole-succinocarboxamide synthase: LOY40_21615.
(9) 1-(5'-Phosphoribosyl)-5-amino-4-(N-succinocarboxamide)-imidazole <=> 1-(5'-Phosphoribosyl)-5-amino-4-imidazolecarboxamide. 1-(5'-Phosphoribosyl)-5-amino-4-(N-succinocarboxamide)-imidazole <=> Fumarate + 1-(5'-Phosphoribosyl)-5-amino-4-imidazolecarboxamide (R04559, EC 4.3.2.2). Catalysed by adenylosuccinate lyase: purB (LOY40_18640).
(10) 1-(5'-Phosphoribosyl)-5-amino-4-imidazolecarboxamide => 1-(5'-Phosphoribosyl)-5-formamido-4-imidazolecarboxamide. 10-Formyltetrahydrofolate + 1-(5'-Phosphoribosyl)-5-amino-4-imidazolecarboxamide <=> Tetrahydrofolate + 1-(5'-Phosphoribosyl)-5-formamido-4-imidazolecarboxamide (R04560, EC 2.1.2.3). Catalysed by phosphoribosylaminoimidazolecarboxamide formyltransferase / IMP cyclohydrolase: purH (LOY40_03365).
(11) 1-(5'-Phosphoribosyl)-5-formamido-4-imidazolecarboxamide <=> IMP. IMP + H2O <=> 1-(5'-Phosphoribosyl)-5-formamido-4-imidazolecarboxamide (R01127, EC 3.5.4.10). Catalysed by phosphoribosylaminoimidazolecarboxamide formyltransferase / IMP cyclohydrolase: purH.

[Purine degradation, xanthine => urea (module M00546, complete in this genome)]
(1) Xanthine => Urate. Xanthine + NAD+ + H2O <=> Urate + NADH + H+ (R02103, EC 1.17.1.4). Catalysed by xanthine dehydrogenase YagR molybdenum-binding subunit: LOY40_24975; xanthine dehydrogenase YagS FAD-binding subunit: LOY40_24980; xanthine dehydrogenase small subunit: xdhA (LOY40_09060); xanthine dehydrogenase large subunit: xdhB (LOY40_09055); xanthine dehydrogenase YagT iron-sulfur-binding subunit: LOY40_24985.
(2) Urate => 5-Hydroxyisourate. Urate + NADH + H+ + Oxygen <=> 5-Hydroxyisourate + NAD+ + H2O (R09514, EC 1.14.13.113). Catalysed by FAD-dependent urate hydroxylase: LOY40_17790.
(3) 5-Hydroxyisourate => 5-Hydroxy-2-oxo-4-ureido-2,5-dihydro-1H-imidazole-5-carboxylate. 5-Hydroxyisourate + H2O <=> 5-Hydroxy-2-oxo-4-ureido-2,5-dihydro-1H-imidazole-5-carboxylate (R06601, EC 3.5.2.17). Catalysed by 5-hydroxyisourate hydrolase: uraH (LOY40_07350).
(4) 5-Hydroxy-2-oxo-4-ureido-2,5-dihydro-1H-imidazole-5-carboxylate => (S)-Allantoin. 5-Hydroxy-2-oxo-4-ureido-2,5-dihydro-1H-imidazole-5-carboxylate <=> (S)-Allantoin + CO2 (R06604, EC 4.1.1.97). Catalysed by 2-oxo-4-hydroxy-4-carboxy-5-ureidoimidazoline decarboxylase: uraD (LOY40_07340).
(5) (S)-Allantoin <=> Allantoate. (S)-Allantoin + H2O <=> Allantoate (R02425, EC 3.5.2.5). Catalysed by allantoinase: LOY40_18075; allantoinase: puuE (LOY40_07345).
(6) Allantoate <=> Urea. Allantoate + H2O <=> (S)-Ureidoglycolate + Urea (R02422, EC 3.5.3.4). Catalysed by allantoicase: alc (LOY40_07335).

[Adenine ribonucleotide degradation, AMP => Urate (module M00958, complete in this genome)]
(1) AMP => IMP. Reaction R00181. No gene is listed for this step.
(2) IMP => Inosine. IMP + H2O <=> Inosine + Orthophosphate (R01126, EC 3.1.3.5, 3.1.3.-). Catalysed by 5'/3'-nucleotidase: surE (LOY40_22980); GMP/IMP 5'-nucleotidase: yrfG (LOY40_01555).
(3) From the substrate of step 1: AMP => Adenosine. AMP + H2O <=> Adenosine + Orthophosphate (R00183, EC 3.1.3.5). Catalysed by 5'/3'-nucleotidase: surE.
(4) Adenosine => Inosine. Adenosine + H2O <=> Inosine + Ammonia (R01560, EC 3.5.4.4). Catalysed by purine-nucleoside/S-methyl-5'-thioadenosine phosphorylase / adenosine deaminase: pgeF (LOY40_24695).
(5) Inosine <=> Hypoxanthine. Inosine + Orthophosphate <=> Hypoxanthine + alpha-D-Ribose 1-phosphate (R01863, EC 2.4.2.1). Catalysed by purine-nucleoside/S-methyl-5'-thioadenosine phosphorylase / adenosine deaminase: pgeF; purine/pyrimidine-nucleoside phosphorylase: LOY40_19975.
(6) Hypoxanthine => Xanthine. Hypoxanthine + NAD+ + H2O <=> Xanthine + NADH + H+ (R01768, EC 1.17.1.4). Catalysed by xanthine dehydrogenase YagR molybdenum-binding subunit: LOY40_24975; xanthine dehydrogenase YagS FAD-binding subunit: LOY40_24980; xanthine dehydrogenase small subunit: xdhA; xanthine dehydrogenase large subunit: xdhB; xanthine dehydrogenase YagT iron-sulfur-binding subunit: LOY40_24985.
(7) Xanthine => Urate. Reaction R02103 (LOY40_24975, LOY40_24980, xdhA, xdhB, LOY40_24985), as in step 1 of module M00546.

[Guanine ribonucleotide biosynthesis, IMP => GDP,GTP (module M00050, complete in this genome)]
(1) IMP => Xanthosine 5'-phosphate. IMP + NAD+ + H2O <=> Xanthosine 5'-phosphate + NADH + H+ (R01130, EC 1.1.1.205). Catalysed by IMP dehydrogenase: guaB (LOY40_23575).
(2) Xanthosine 5'-phosphate => GMP. ATP + Xanthosine 5'-phosphate + Ammonia <=> AMP + Diphosphate + GMP (R01230, EC 6.3.5.2). Catalysed by GMP synthase (glutamine-hydrolysing): guaA (LOY40_23570). Alternatively: ATP + Xanthosine 5'-phosphate + L-Glutamine + H2O <=> AMP + Diphosphate + GMP + L-Glutamate (R01231, EC 6.3.5.2). Catalysed by GMP synthase (glutamine-hydrolysing): guaA.
(3) GMP <=> GDP. ATP + GMP <=> ADP + GDP (R00332, EC 2.7.4.8). Catalysed by guanylate kinase: gmk (LOY40_28465).
(4) GDP <=> GTP. ATP + GDP <=> ADP + GTP (R00330, EC 2.7.4.6). Catalysed by nucleoside-diphosphate kinase: ndk (LOY40_23660).

[Adenine ribonucleotide biosynthesis, IMP => ADP,ATP (module M00049, complete in this genome)]
(1) IMP => N6-(1,2-Dicarboxyethyl)-AMP. GTP + IMP + L-Aspartate <=> GDP + Orthophosphate + N6-(1,2-Dicarboxyethyl)-AMP (R01135, EC 6.3.4.4). Catalysed by adenylosuccinate synthase: LOY40_02945.
(2) N6-(1,2-Dicarboxyethyl)-AMP => AMP. N6-(1,2-Dicarboxyethyl)-AMP <=> Fumarate + AMP (R01083, EC 4.3.2.2). Catalysed by adenylosuccinate lyase: purB.
(3) AMP <=> ADP. ATP + AMP <=> 2 ADP (R00127, EC 2.7.4.3). Catalysed by adenylate kinase: adk (LOY40_23280).
(4) ADP <=> ATP. ATP + NDP <=> ADP + Nucleoside triphosphate (R00331, EC 2.7.4.6). Catalysed by nucleoside-diphosphate kinase: ndk.

[Deoxyribonucleotide biosynthesis, ADP/GDP/CDP/UDP => dATP/dGTP/dCTP/dUTP (module M00053, complete in this genome)]
(1) ADP => dADP. dADP + Thioredoxin disulfide + H2O <=> Thioredoxin + ADP (R02017, EC 1.17.4.1). Catalysed by ribonucleoside-diphosphate reductase alpha chain: LOY40_06825; ribonucleoside-diphosphate reductase beta chain: LOY40_06610.
(2) dADP <=> dATP. ATP + dADP <=> ADP + dATP (R01137, EC 2.7.4.6). Catalysed by nucleoside-diphosphate kinase: ndk.
(3) New starting compound: GDP => dGDP. dGDP + Thioredoxin disulfide + H2O <=> GDP + Thioredoxin (R02019, EC 1.17.4.1). Catalysed by ribonucleoside-diphosphate reductase alpha chain: LOY40_06825; ribonucleoside-diphosphate reductase beta chain: LOY40_06610.
(4) dGDP <=> dGTP. ATP + dGDP <=> ADP + dGTP (R01857, EC 2.7.4.6). Catalysed by nucleoside-diphosphate kinase: ndk.
(5) New starting compound: CDP => dCDP. dCDP + Thioredoxin disulfide + H2O <=> Thioredoxin + CDP (R02024, EC 1.17.4.1). Catalysed by ribonucleoside-diphosphate reductase alpha chain: LOY40_06825; ribonucleoside-diphosphate reductase beta chain: LOY40_06610.
(6) dCDP => dCTP. ATP + dCDP <=> ADP + dCTP (R02326, EC 2.7.4.6). Catalysed by nucleoside-diphosphate kinase: ndk.
(7) New starting compound: UDP => dUDP. dUDP + Thioredoxin disulfide + H2O <=> Thioredoxin + UDP (R02018, EC 1.17.4.1). Catalysed by ribonucleoside-diphosphate reductase alpha chain: LOY40_06825; ribonucleoside-diphosphate reductase beta chain: LOY40_06610.
(8) dUDP => dUTP. ATP + dUDP <=> ADP + dUTP (R02331, EC 2.7.4.6). Catalysed by nucleoside-diphosphate kinase: ndk.

[Guanine ribonucleotide degradation, GMP => Urate (module M00959, complete in this genome)]
(1) GMP => Guanosine. GMP + H2O <=> Guanosine + Orthophosphate (R01227, EC 3.1.3.5, 3.1.3.-). Catalysed by 5'/3'-nucleotidase: surE; GMP/IMP 5'-nucleotidase: yrfG.
(2) Guanosine <=> Guanine. Guanosine + Orthophosphate <=> Guanine + alpha-D-Ribose 1-phosphate (R02147, EC 2.4.2.1). Catalysed by purine-nucleoside/S-methyl-5'-thioadenosine phosphorylase / adenosine deaminase: pgeF; purine/pyrimidine-nucleoside phosphorylase: LOY40_19975.
(3) Guanine => Xanthine. Guanine + H2O <=> Xanthine + Ammonia (R01676, EC 3.5.4.3). Catalysed by guanine deaminase: guaD (LOY40_09045).
(4) Xanthine => Urate. Reaction R02103 (LOY40_24975, LOY40_24980, xdhA, xdhB, LOY40_24985), as in step 1 of module M00546.

[Further reactions]
D-Ribose 5-phosphate => 5-Phospho-alpha-D-ribose 1-diphosphate. ATP + D-Ribose 5-phosphate <=> AMP + 5-Phospho-alpha-D-ribose 1-diphosphate (R01049, EC 2.7.6.1). Catalysed by ribose-phosphate pyrophosphokinase: LOY40_24175.
1-(5'-Phosphoribosyl)-5-amino-4-imidazolecarboxamide <=> 5-Amino-4-imidazolecarboxyamide. 1-(5'-Phosphoribosyl)-5-amino-4-imidazolecarboxamide + Diphosphate <=> 5-Amino-4-imidazolecarboxyamide + 5-Phospho-alpha-D-ribose 1-diphosphate (R04378, EC 2.4.2.7). Catalysed by adenine phosphoribosyltransferase: LOY40_09130.
AMP => Adenine. AMP + H2O <=> Adenine + D-Ribose 5-phosphate (R00182, EC 3.2.2.4). Catalysed by AMP nucleosidase: amn (LOY40_25165); pyrimidine/purine-5'-nucleotide nucleosidase: ppnN (LOY40_11190).
Adenine => Hypoxanthine. Adenine + H2O <=> Hypoxanthine + Ammonia (R01244, EC 3.5.4.2). Catalysed by adenine deaminase: LOY40_03555.
Hypoxanthine => IMP. IMP + Diphosphate <=> Hypoxanthine + 5-Phospho-alpha-D-ribose 1-diphosphate (R01132, EC 2.4.2.8). Catalysed by hypoxanthine phosphoribosyltransferase: LOY40_24070.
dAMP <=> dADP. ATP + dAMP <=> ADP + dADP (R01547, EC 2.7.4.3). Catalysed by adenylate kinase: adk.
dAMP <=> Deoxyadenosine. dAMP + H2O <=> Deoxyadenosine + Orthophosphate (R02088, EC 3.1.3.5, 3.1.3.89). Catalysed by 5'/3'-nucleotidase: surE; 5'-nucleotidase: LOY40_07395.
AMP <=> Adenine. AMP + Diphosphate <=> Adenine + 5-Phospho-alpha-D-ribose 1-diphosphate (R00190, EC 2.4.2.7). Catalysed by adenine phosphoribosyltransferase: LOY40_09130.
Adenosine <=> Adenine. Adenosine + Orthophosphate <=> Adenine + alpha-D-Ribose 1-phosphate (R01561, EC 2.4.2.1). Catalysed by purine-nucleoside/S-methyl-5'-thioadenosine phosphorylase / adenosine deaminase: pgeF; purine/pyrimidine-nucleoside phosphorylase: LOY40_19975.
Xanthine => Xanthosine 5'-phosphate. Xanthosine 5'-phosphate + Diphosphate <=> Xanthine + 5-Phospho-alpha-D-ribose 1-diphosphate (R02142, EC 2.4.2.22, 2.4.2.8). Catalysed by hypoxanthine phosphoribosyltransferase: LOY40_24070; xanthine phosphoribosyltransferase: LOY40_28305.
Xanthosine 5'-phosphate => Xanthosine. Xanthosine 5'-phosphate + H2O <=> Xanthosine + Orthophosphate (R02719, EC 3.1.3.5). Catalysed by 5'/3'-nucleotidase: surE.
Xanthosine <=> Xanthine. Xanthosine + Orthophosphate <=> Xanthine + alpha-D-Ribose 1-phosphate (R02297, EC 2.4.2.1). Catalysed by purine/pyrimidine-nucleoside phosphorylase: LOY40_19975.
(S)-Allantoin <=> (R)(-)-Allantoin (R03925, EC 5.1.99.3). Catalysed by allantoin racemase: LOY40_08720.
(S)-Ureidoglycolate <=> Urea + Glyoxylate. (S)-Ureidoglycolate <=> Glyoxylate + Urea (R00776, EC 4.3.2.3). Catalysed by ureidoglycolate lyase: LOY40_07330; ureidoglycolate lyase: LOY40_16110.
Urea => HCO3- + Ammonia. Urea + 2 H2O <=> HCO3- + 2 Ammonia (R13420, EC 3.5.1.5). Catalysed by urease subunit alpha: ureC (LOY40_03210); urease subunit beta: LOY40_03215; urease subunit gamma: ureA (LOY40_03230).
P1,P4-Bis(5'-adenosyl)tetraphosphate => ADP. P1,P4-Bis(5'-adenosyl)tetraphosphate + H2O <=> 2 ADP (R00125, EC 3.6.1.41). Catalysed by bis(5'-nucleosyl)-tetraphosphatase (symmetrical): LOY40_26340.
ATP => AMP. ATP + H2O <=> AMP + Diphosphate (R00087, EC 3.6.1.9). Catalysed by nucleoside triphosphate diphosphatase: mazG (LOY40_06955).
ATP => 3',5'-Cyclic AMP. ATP <=> 3',5'-Cyclic AMP + Diphosphate (R00089, EC 4.6.1.1). Catalysed by adenylate cyclase, class 1: LOY40_28185.
3',5'-Cyclic AMP => AMP. 3',5'-Cyclic AMP + H2O <=> AMP (R00191, EC 3.1.4.53). Catalysed by 3',5'-cyclic-AMP phosphodiesterase: cpdA (LOY40_02800).
Guanine => GMP. GMP + Diphosphate <=> Guanine + 5-Phospho-alpha-D-ribose 1-diphosphate (R01229, EC 2.4.2.22, 2.4.2.8). Catalysed by hypoxanthine phosphoribosyltransferase: LOY40_24070; xanthine phosphoribosyltransferase: LOY40_28305.
dGTP => dGMP. dGTP + H2O <=> dGMP + Diphosphate (R01855, EC 3.6.1.-). Catalysed by XTP/dITP diphosphohydrolase: rdgB (LOY40_27340).
dGMP <=> Deoxyguanosine. dGMP + H2O <=> Deoxyguanosine + Orthophosphate (R01968, EC 3.1.3.5, 3.1.3.89). Catalysed by 5'/3'-nucleotidase: surE; 5'-nucleotidase: LOY40_07395.
dGMP <=> dGDP. ATP + dGMP <=> ADP + dGDP (R02090, EC 2.7.4.8). Catalysed by guanylate kinase: gmk.
N6-Succino-2-amino-2'-deoxyadenylate => dZMP. N6-Succino-2-amino-2'-deoxyadenylate <=> dZMP + Fumarate (R12851, EC 4.3.2.2). Catalysed by adenylosuccinate lyase: purB.
dZMP => dZDP. dZMP + ATP <=> dZDP + ADP (R12852, EC 2.7.4.8). Catalysed by guanylate kinase: gmk.
dZDP => dZTP. dZDP + ATP <=> dZTP + ADP (R12853, EC 2.7.4.6). Catalysed by nucleoside-diphosphate kinase: ndk.
dGTP => Deoxyguanosine. dGTP + H2O <=> Deoxyguanosine + Triphosphate (R01856, EC 3.1.5.1). Catalysed by dGTPase: LOY40_20075.
GTP => GMP. GTP + H2O <=> GMP + Diphosphate (R00426, EC 3.6.1.9). Catalysed by nucleoside triphosphate diphosphatase: mazG.
GTP => Guanosine 3'-diphosphate 5'-triphosphate. ATP + GTP <=> AMP + Guanosine 3'-diphosphate 5'-triphosphate (R00429, EC 2.7.6.5). Catalysed by GTP pyrophosphokinase: relA (LOY40_06950); GTP diphosphokinase / guanosine-3',5'-bis(diphosphate) 3'-diphosphatase: spoT (LOY40_28475).
Guanosine 3'-diphosphate 5'-triphosphate <=> Guanosine 3',5'-bis(diphosphate). Guanosine 3'-diphosphate 5'-triphosphate + H2O <=> Guanosine 3',5'-bis(diphosphate) + Orthophosphate (R03409, EC 3.6.1.11, 3.6.1.40). Catalysed by exopolyphosphatase / guanosine-5'-triphosphate,3'-diphosphate pyrophosphatase: ppx (LOY40_28035).
Guanosine 3',5'-bis(diphosphate) <=> GDP. Guanosine 3',5'-bis(diphosphate) + H2O <=> GDP + Diphosphate (R00336, EC 3.1.7.2). Catalysed by GTP diphosphokinase / guanosine-3',5'-bis(diphosphate) 3'-diphosphatase: spoT.
GTP => 3',5'-Cyclic GMP. GTP <=> 3',5'-Cyclic GMP + Diphosphate (R00434, EC 4.6.1.1). Catalysed by adenylate cyclase, class 1: LOY40_28185.
IDP <=> ITP. ATP + IDP <=> ADP + ITP (R00722, EC 2.7.4.6). Catalysed by nucleoside-diphosphate kinase: ndk.
ITP => IMP. ITP + H2O <=> IMP + Diphosphate (R00720, EC 3.6.1.66). Catalysed by XTP/dITP diphosphohydrolase: rdgB; nucleoside triphosphate diphosphatase: mazG.
ADP-ribose => D-Ribose 5-phosphate. ADP-ribose + H2O <=> AMP + D-Ribose 5-phosphate (R01054, EC 3.6.1.13, 3.6.1.-). Catalysed by ADP-ribose diphosphatase: LOY40_02790; ADP compounds hydrolase: nudE (LOY40_01560).
alpha-D-Ribose 1-phosphate <=> D-Ribose 5-phosphate (R01057, EC 5.4.2.2). Catalysed by phosphoglucomutase: pgm (LOY40_13290).
XTP => Xanthosine 5'-phosphate. XTP + H2O <=> Xanthosine 5'-phosphate + Diphosphate (R02720, EC 3.6.1.66). Catalysed by XTP/dITP diphosphohydrolase: rdgB.
dIDP <=> dITP. ATP + dIDP <=> ADP + dITP (R03530, EC 2.7.4.6). Catalysed by nucleoside-diphosphate kinase: ndk.
dITP => 2'-Deoxyinosine 5'-phosphate. dITP + H2O <=> 2'-Deoxyinosine 5'-phosphate + Diphosphate (R03531, EC 3.6.1.66). Catalysed by XTP/dITP diphosphohydrolase: rdgB.
3'-AMP => Adenosine. 3'-AMP + H2O <=> Adenosine + Orthophosphate (R01562, EC 3.1.3.6). Catalysed by 5'/3'-nucleotidase: surE.
Guanosine 3'-phosphate => Guanosine. Guanosine 3'-phosphate + H2O <=> Guanosine + Orthophosphate (R02148, EC 3.1.3.6). Catalysed by 5'/3'-nucleotidase: surE.
Sulfate => Adenylyl sulfate. ATP + Sulfate <=> Diphosphate + Adenylyl sulfate (R00529, EC 2.7.7.4). Catalysed by bifunctional enzyme CysN/CysC: cysN (LOY40_04515); sulfate adenylyltransferase subunit 2: cysD (LOY40_04505).
Adenylyl sulfate => 3'-Phosphoadenylyl sulfate. ATP + Adenylyl sulfate <=> ADP + 3'-Phosphoadenylyl sulfate (R00509, EC 2.7.1.25). Catalysed by adenylylsulfate kinase: cysC (LOY40_02715); bifunctional enzyme CysN/CysC: cysN.

[Modules complete in this genome]
De novo purine biosynthesis, PRPP + glutamine => IMP (M00048)
Adenine ribonucleotide biosynthesis, IMP => ADP,ATP (M00049)
Guanine ribonucleotide biosynthesis, IMP => GDP,GTP (M00050)
Deoxyribonucleotide biosynthesis, ADP/GDP/CDP/UDP => dATP/dGTP/dCTP/dUTP (M00053)
PRPP biosynthesis, ribose-5P => PRPP (M00005)
Purine degradation, xanthine => urea (M00546)
Guanine ribonucleotide degradation, GMP => Urate (M00959)
Adenine ribonucleotide degradation, AMP => Urate (M00958)
